Valine, leucine and isoleucine biosynthesis in [Ruminococcus] lactaris (metagenomic species pangenome msp_0250)
Subsystem of Gut microbiome atlas model msp_0250, a genome-scale metabolic model of [Ruminococcus] lactaris (metagenomic species pangenome msp_0250). It holds 13 reactions.
The model file names no subsystems; reactions are grouped by the subsystem or pathway that their identifiers have in BiGG, VMH, KEGG or MetaCyc, so a group may be only a fragment of its pathway.

- NADH + CO2 + 2-Oxobutyrate <=> NAD + D-erythro-3-Methylmalate in the cytosol. rxn00735 (EC 1.1.1.85), no gene assigned.
- H2O + Citraconate <=> D-erythro-3-Methylmalate in the cytosol. rxn02751, no gene assigned.
- Pyruvate + L-Valine <=> L-Alanine + 3-Methyl-2-oxobutanoate in the cytosol. L-Valine:pyruvate aminotransferase (EC 2.6.1.66), no gene assigned.
- H2O + Acetyl-CoA + 3-Methyl-2-oxobutanoate => CoA + H+ + 2-Isopropylmalate in the cytosol. 3-Carboxy-3-hydroxy-4-methylpentanoate 3-methyl-2-oxobutanoate-lyase (EC 2.3.3.13, 4.1.3.12), no gene assigned.
- 2-Isopropylmalate <=> H2O + 2-Isopropylmaleate in the cytosol. 2-Isopropylmalate hydro-lyase (EC 4.2.1.33), no gene assigned.
- 3-Isopropylmalate <=> H2O + 2-Isopropylmaleate in the cytosol. 3-Isopropylmalate hydro-lyase (EC 4.2.1.33), no gene assigned.
- D-Citramalate <=> H2O + Citraconate in the cytosol. (R)-2-Methylmalate hydro-lyase (EC 4.2.1.35), no gene assigned.
- NAD + 3-Isopropylmalate <=> NADH + H+ + 2-isopropyl-3-oxosuccinate in the cytosol. 3-Isopropylmalate:NAD+ oxidoreductase (EC 1.1.1.85), no gene assigned.
- NADPH + H+ + 2-Oxo-3-hydroxyisovalerate => NADP + 2,3-Dihydroxy-isovalerate in the cytosol. (R)-2,3-Dihydroxy-3-methylbutanoate:NADP+ oxidoreductase (EC 1.1.1.86), no gene assigned.
- Pyruvate + H+ + 2-Oxobutyrate => CO2 + 2-Aceto-2-hydroxybutanoate in the cytosol. 2-aceto-2-hydroxybutanoate synthase (EC 4.1.3.18), no gene assigned.
- 2-Aceto-2-hydroxybutanoate <=> (R)-3-Hydroxy-3-methyl-2-oxopentanoate in the cytosol. (S)-2-Aceto-2-hydroxybutanoate:NADP+ oxidoreductase (isomerizing) (EC 1.1.1.86, 5.4.99.3), no gene assigned.
- NADPH + H+ + (R)-3-Hydroxy-3-methyl-2-oxopentanoate => NADP + 2,3-Dihydroxy-3-methylvalerate in the cytosol. (R)-2,3-Dihydroxy-3-methylpentanoate:NADP+ oxidoreductase (EC 1.1.1.86), no gene assigned.
- 2,3-Dihydroxy-3-methylvalerate => H2O + 3MOP in the cytosol. (R)-2,3-Dihydroxy-3-methylpentanoate hydro-lyase (EC 4.2.1.9), no gene assigned.